29332.0 (lanl/friendlyNets): Fatty acid elongation
Organism: Domibacillus aminovorans
18 reactions and 8 genes.
The model file names no subsystems; reactions are grouped by the subsystem or pathway that their identifiers have in BiGG, VMH, KEGG or MetaCyc, so a group may be only a fragment of its pathway.

1. (S)-3-Hydroxyhexadecanoyl-CoA:NAD+ oxidoreductase, EC 1.1.1.211, 1.1.1.35
   (S)-3-Hydroxyhexadecanoyl-CoA + NAD ⇌ 3-Oxopalmitoyl-CoA + NADH + H+  (cytosol)
   Genes: WP_094777209.1

2. myristoyl-CoA:acetylCoA C-myristoyltransferase, EC 2.3.1.155, 2.3.1.16
   Myristoyl-CoA + Acetyl-CoA ⇌ CoA + 3-Oxopalmitoyl-CoA  (cytosol)
   Genes: WP_063974648.1 or WP_018393370.1

3. Hexanoyl-CoA:acetyl-CoA C-acyltransferase, EC 2.3.1.16
   Hexanoyl-CoA + Acetyl-CoA ⇌ 3-Oxooctanoyl-CoA + CoA  (cytosol)
   Genes: WP_063974648.1 or WP_018393370.1

4. (S)-Hydroxyoctanoyl-CoA:NAD+ oxidoreductase, EC 1.1.1.211, 1.1.1.35
   NAD + (S)-Hydroxyoctanoyl-CoA ⇌ NADH + H+ + 3-Oxooctanoyl-CoA  (cytosol)
   Genes: WP_094777209.1

5. (S)-Hydroxydecanoyl-CoA hydro-lyase, EC 4.2.1.17, 4.2.1.74
   (S)-Hydroxydecanoyl-CoA ⇌ (2E)-Decenoyl-CoA + H2O  (cytosol)
   Genes: WP_063974978.1 or WP_018391738.1 or WP_018392255.1

6. (S)-3-Hydroxydodecanoyl-CoA hydro-lyase, EC 4.2.1.17, 4.2.1.74
   (S)-3-Hydroxydodecanoyl-CoA ⇌ H2O + (2E)-Dodecenoyl-CoA  (cytosol)
   Genes: WP_063974978.1 or WP_018391738.1 or WP_018392255.1

7. (S)-3-Hydroxytetradecanoyl-CoA:NAD+ oxidoreductase, EC 1.1.1.211, 1.1.1.35
   (S)-3-Hydroxytetradecanoyl-CoA + NAD ⇌ 3-Oxotetradecanoyl-CoA + NADH + H+  (cytosol)
   Genes: WP_094777209.1

8. Lauroyl-CoA:acetyl-CoA C-acyltransferase, EC 2.3.1.16
   Acetyl-CoA + Lauroyl-CoA ⇌ CoA + 3-Oxotetradecanoyl-CoA  (cytosol)
   Genes: WP_018393370.1 or WP_018393370.1

9. (S)-3-Hydroxyhexadecanoyl-CoA hydro-lyase, EC 4.2.1.17, 4.2.1.74
   (S)-3-Hydroxyhexadecanoyl-CoA ⇌ (2E)-Hexadecenoyl-CoA + H2O  (cytosol)
   Genes: WP_063974978.1 or WP_018391738.1 or WP_018392255.1

10. (S)-Hydroxydecanoyl-CoA:NAD+ oxidoreductase, EC 1.1.1.211, 1.1.1.35
   NAD + (S)-Hydroxydecanoyl-CoA ⇌ 3-Oxodecanoyl-CoA + NADH + H+  (cytosol)
   Genes: WP_094777209.1

11. Octanoyl-CoA:acetyl-CoA C-acyltransferase, EC 2.3.1.16
   Acetyl-CoA + Octanoyl-CoA ⇌ CoA + 3-Oxodecanoyl-CoA  (cytosol)
   Genes: WP_063974648.1 or WP_018393370.1 or WP_018393370.1

12. (S)-Hydroxyoctanoyl-CoA hydro-lyase, EC 4.2.1.17, 4.2.1.74
   (S)-Hydroxyoctanoyl-CoA ⇌ H2O + (2E)-Octenoyl-CoA  (cytosol)
   Genes: WP_063974978.1 or WP_018391738.1 or WP_018392255.1

13. Decanoyl-CoA:acetyl-CoA C-acyltransferase, EC 2.3.1.16
   Acetyl-CoA + Decanoyl-CoA ⇌ 3-Oxododecanoyl-CoA + CoA  (cytosol)
   Genes: WP_018393370.1 or WP_063974648.1 or WP_018393370.1

14. (S)-3-Hydroxydodecanoyl-CoA:NAD+ oxidoreductase, EC 1.1.1.211, 1.1.1.35
   NAD + (S)-3-Hydroxydodecanoyl-CoA ⇌ NADH + H+ + 3-Oxododecanoyl-CoA  (cytosol)
   Genes: WP_094777209.1

15. (S)-Hydroxyhexanoyl-CoA:NAD+ oxidoreductase, EC 1.1.1.211, 1.1.1.35
   (S)-Hydroxyhexanoyl-CoA + NAD ⇌ 3-Oxohexanoyl-CoA + NADH + H+  (cytosol)
   Genes: WP_094777209.1

16. butanoyl-CoA:acetyl-CoA C-butanoyltransferase, EC 2.3.1.16, 2.3.1.9
   Acetyl-CoA + Butyryl-CoA ⇌ CoA + 3-Oxohexanoyl-CoA  (cytosol)
   Genes: WP_063974648.1 or WP_018393370.1 or WP_063974800.1 or WP_063974824.1 or WP_018393370.1

17. (S)-3-Hydroxytetradecanoyl-CoA hydro-lyase, EC 4.2.1.17, 4.2.1.74
   (S)-3-Hydroxytetradecanoyl-CoA ⇌ H2O + (2E)-Tetradecenoyl-CoA  (cytosol)
   Genes: WP_063974978.1 or WP_018391738.1 or WP_018392255.1

18. (S)-Hydroxyhexanoyl-CoA hydro-lyase, EC 4.2.1.-, 4.2.1.17, 4.2.1.74
   (S)-Hydroxyhexanoyl-CoA ⇌ H2O + (2E)-Hexenoyl-CoA  (cytosol)
   Genes: WP_063974978.1 or WP_018391738.1 or WP_018392255.1